Cardiolipin Biosynthesis CL(i-13:0/i-22:0/18:2(9Z,11Z)/a-15:0) (SMP0060174, PW061123)

Organism: Homo sapiens
Category: Disease

Summary
Cardiolipin (CL) is an important component of the inner mitochondrial membrane where it constitutes about 20% of the total lipid composition. It is essential for the optimal function of numerous enzymes that are involved in mitochondrial energy metabolism. (Wikipedia) Cardiolipin biosynthesis occurs mainly in the mitochondria, but there also exists an alternative synthesis route for CDP-diacylglycerol that takes place in the endoplasmic reticulum. This second route may supplement this pathway. All membrane-localized enzymes are coloured dark green in the image. First, dihydroxyacetone phosphate (or glycerone phosphate) from glycolysis is used by the cytosolic enzyme glycerol-3-phosphate dehydrogenase [NAD(+)] to synthesize sn-glycerol 3-phosphate. Second, the mitochondrial outer membrane enzyme glycerol-3-phosphate acyltransferase esterifies an acyl-group to the sn-1 position of sn-glycerol 3-phosphate to form 1-acyl-sn-glycerol 3-phosphate (lysophosphatidic acid or LPA). Third, the enzyme 1-acyl-sn-glycerol-3-phosphate acyltransferase converts LPA into phosphatidic acid (PA or 1,2-diacyl-sn-glycerol 3-phosphate) by esterifying an acyl-group to the sn-2 position of the glycerol backbone. PA is then transferred to the inner mitochondrial membrane to continue cardiolipin synthesis. Fourth, magnesium-dependent phosphatidate cytidylyltransferase catalyzes the conversion of PA into CDP-diacylglycerol. Fifth, CDP-diacylglycerol--glycerol-3-phosphate 3-phosphatidyltransferase synthesizes phosphatidylglycerophosphate (PGP). Sixth, phosphatidylglycerophosphatase and protein-tyrosine phosphatase dephosphorylates PGP to form phosphatidylglycerol (PG). Last, cardiolipin synthase catalyzes the synthesis of cardiolipin by transferring a phosphatidyl group from a second CDP-diacylglycerol to PG. It requires a divalent metal cation cofactor. Newly synthesized cardiolipins undergo remodeling, a process carried out by the enzyme tafazzin. A mutated tafazzin gene disrupts this post-synthetic remodeling and causes Barth syndrome (BTHS), an X-linked human disease (PMID: 16973164). BTHS patients seem to lack acyl specificity and consequently, many potential cardiolipin species can exist (PMID: 16226238).

Steps
1. NADH + Dihydroxyacetone phosphate + Hydrogen Ion => NAD + Glycerol 3-phosphate; enzyme: Glycerol-3-phosphate dehydrogenase [NAD(+)], cytoplasmic (GPD1)
2. Isotridecanoyl-CoA + Glycerol 3-phosphate => Coenzyme A + LPA(i-13:0/0:0); enzyme: Glycerol-3-phosphate acyltransferase 1, mitochondrial (GPAM)
3. LPA(i-13:0/0:0) + Isodocosanoyl-CoA => Coenzyme A + PA(i-13:0/i-22:0); enzyme: 1-acyl-sn-glycerol-3-phosphate acyltransferase epsilon (AGPAT5)
4. Cytidine triphosphate + PA(i-13:0/i-22:0) => CDP-DG(i-13:0/i-22:0) + Pyrophosphate; enzyme: Phosphatidate cytidylyltransferase 2 (CDS2); EC 2.7.7.41
5. CDP-DG(i-13:0/i-22:0) + Glycerol 3-phosphate => Cytidine monophosphate + PGP(i-13:0/i-22:0); enzyme: CDP-diacylglycerol--glycerol-3-phosphate 3-phosphatidyltransferase, mitochondrial (PGS1); EC 2.7.8.5
6. Water + PGP(i-13:0/i-22:0) => PG(i-13:0/i-22:0) + Phosphate; enzyme: Phosphatidylglycerophosphatase and protein-tyrosine phosphatase 1 (PTPMT1)
7. PG(i-13:0/i-22:0) + CDP-DG(18:2(9Z,11Z)/a-15:0) => Cytidine monophosphate + CL(i-13:0/i-22:0/18:2(9Z,11Z)/a-15:0); enzyme: Cardiolipin synthase (CRLS1)

Linked pathways
Glycolysis via Dihydroxyacetone phosphate

Proteins
Phosphatidate cytidylyltransferase 2 (CDS2, O95674); Cardiolipin synthase (CRLS1, Q9UJA2); CDP-diacylglycerol--glycerol-3-phosphate 3-phosphatidyltransferase, mitochondrial (PGS1, Q32NB8); Glycerol-3-phosphate acyltransferase 1, mitochondrial (GPAM, Q9HCL2); Glycerol-3-phosphate dehydrogenase [NAD(+)], cytoplasmic (GPD1, P21695); Phosphatidylglycerophosphatase and protein-tyrosine phosphatase 1 (PTPMT1, Q8WUK0); 1-acyl-sn-glycerol-3-phosphate acyltransferase epsilon (AGPAT5, Q9NUQ2)

Metabolites
CDP-DG(18:2(9Z,11Z)/a-15:0); CDP-DG(i-13:0/i-22:0); CL(i-13:0/i-22:0/18:2(9Z,11Z)/a-15:0); Coenzyme A; Cytidine monophosphate; Cytidine triphosphate; Dihydroxyacetone phosphate; Glycerol 3-phosphate; Hydrogen Ion; Isodocosanoyl-CoA; Isotridecanoyl-CoA; LPA(i-13:0/0:0); NAD; NADH; PA(i-13:0/i-22:0); PG(i-13:0/i-22:0); PGP(i-13:0/i-22:0); Phosphate; Pyrophosphate; Water

References
PMID 16678169, PMID 21173190, PMID 22409430, PMID 18238778, PMID 16460752, PMID 24549054, PMID 7772607, PMID 14702039, PMID 17974005